Pathway: C5-Branched dibasic acid metabolism - Haloplanus rubicundus CBA1113
KEGG pathway haj00660
Organism: Haloplanus rubicundus CBA1113 (Prokaryotes > Archaea > Methanobacteriota > Haloplanus)
Genes are placed on KEGG's reference pathway by orthology. The organism may not use every step.
Class: Metabolism > Carbohydrate metabolism

Isoleucine biosynthesis, pyruvate => 2-oxobutanoate (module M00535, partly present)
(1) Pyruvate => (R)-2-Methylmalate. Reaction R07399. No gene is listed for this step.
(2) (R)-2-Methylmalate <=> 2-Methylmaleate. (R)-2-Methylmalate <=> 2-Methylmaleate + H2O (R03896, EC 4.2.1.35). Catalysed by 3-isopropylmalate/(R)-2-methylmalate dehydratase large subunit: leuC (DU500_13645); 3-isopropylmalate/(R)-2-methylmalate dehydratase small subunit: leuD (DU500_13640).
(3) 2-Methylmaleate <=> D-erythro-3-Methylmalate. 2-Methylmaleate + H2O <=> D-erythro-3-Methylmalate (R03898, EC 4.2.1.35). Catalysed by 3-isopropylmalate/(R)-2-methylmalate dehydratase large subunit: leuC; 3-isopropylmalate/(R)-2-methylmalate dehydratase small subunit: leuD.
(4) D-erythro-3-Methylmalate <=> 2-Oxobutanoate. 2-Oxobutanoate + CO2 + NADH + H+ <=> D-erythro-3-Methylmalate + NAD+ (R00994, EC 1.1.1.85). Catalysed by 3-isopropylmalate dehydrogenase: DU500_13635.

Further reactions
* Pyruvate => (S)-2-Acetolactate. (S)-2-Acetolactate + CO2 <=> 2 Pyruvate (R00226, EC 2.2.1.6). Catalysed by acetolactate synthase I/II/III large subunit: DU500_01500, DU500_05310, ilvB (DU500_06035), ilvB (DU500_13665); acetolactate synthase I/III small subunit: DU500_13660.
* Itaconate <=> Itaconyl-CoA. ATP + Itaconate + CoA <=> ADP + Orthophosphate + Itaconyl-CoA (R02404, EC 6.2.1.5). Catalysed by succinyl-CoA synthetase alpha subunit: DU500_13420; succinyl-CoA synthetase beta subunit: DU500_13425.
* (3S)-Citramalyl-CoA <=> Itaconyl-CoA. (3S)-Citramalyl-CoA <=> Itaconyl-CoA + H2O (R02491, EC 4.2.1.56). Catalysed by itaconyl-CoA hydratase: DU500_05725.
